Cardiolipin Biosynthesis CL(10:0/11:0/i-20:0/i-21:0) (SMP0176411, PW178103)

Organism: Homo sapiens
Category: Metabolic

Reactions among these elements
1. Dihydroxyacetone phosphate + NADH => Glycerol 3-phosphate + NAD; catalyst: Glycerol-3-phosphate dehydrogenase [NAD(+)], cytoplasmic (GPD1)
2. Decanoyl-CoA + Glycerol 3-phosphate => Coenzyme A + LysoPA(10:0/0:0); catalyst: Glycerol-3-phosphate acyltransferase (GPAM), glycerol-3-phosphate acyltransferase

Proteins
Glycerol-3-phosphate dehydrogenase [NAD(+)], cytoplasmic (GPD1, P21695); 1-Acyl-sn-glycerol-3-phosphate acyltransferase epsilon (AGPAT5, Q9NUQ2); Phosphatidate cytidylyltransferase 2 (CDS2, O95674); CDP-diacylglycerol--glycerol-3-phosphate 3-phosphatidyltransferase, mitochondrial (PGS1, Q32NB8); Phosphatidylglycerophosphatase and protein-tyrosine phosphatase 1 (PTPMT1, Q8WUK0); Cardiolipin synthase (CRLS1, Q9UJA2); Glycerol-3-phosphate acyltransferase

Genes in the diagram
GPAM

Metabolites
CDP-DG(i-20:0/i-21:0); Coenzyme A; Cytidine monophosphate; Cytidine triphosphate; Decanoyl-CoA; Dihydroxyacetone phosphate; Glycerol 3-phosphate; Hydrogen Ion; LysoPA(10:0/0:0); NAD; NADH; PG(16:0/16:0); Phosphate; Pyrophosphate; Undecanoyl-CoA; Water

Description
Cardiolipin (CL) is an important component of the inner mitochondrial membrane where it constitutes about 20% of the total lipid composition. It is essential for the optimal function of numerous enzymes that are involved in mitochondrial energy metabolism (Wikipedia). Cardiolipin biosynthesis occurs mainly in the mitochondria, but there also exists an alternative synthesis route for CDP-diacylglycerol that takes place in the endoplasmic reticulum. This second route may supplement this pathway. All membrane-localized enzymes are coloured dark green in the image. First, dihydroxyacetone phosphate (or glycerone phosphate) from glycolysis is used by the cytosolic enzyme glycerol-3-phosphate dehydrogenase [NAD(+)] to synthesize sn-glycerol 3-phosphate. Second, the mitochondrial outer membrane enzyme glycerol-3-phosphate acyltransferase esterifies an acyl-group to the sn-1 position of sn-glycerol 3-phosphate to form 1-acyl-sn-glycerol 3-phosphate (lysophosphatidic acid or LPA). Third, the enzyme 1-acyl-sn-glycerol-3-phosphate acyltransferase converts LPA into phosphatidic acid (PA or 1,2-diacyl-sn-glycerol 3-phosphate) by esterifying an acyl-group to the sn-2 position of the glycerol backbone. PA is then transferred to the inner mitochondrial membrane to continue cardiolipin synthesis. Fourth, magnesium-dependent phosphatidate cytidylyltransferase catalyzes the conversion of PA into CDP-diacylglycerol. Fifth, CDP-diacylglycerol--glycerol-3-phosphate 3-phosphatidyltransferase synthesizes phosphatidylglycerophosphate (PGP). Sixth, phosphatidylglycerophosphatase and protein-tyrosine phosphatase dephosphorylates PGP to form phosphatidylglycerol (PG). Last, cardiolipin synthase catalyzes the synthesis of cardiolipin by transferring a phosphatidyl group from a second CDP-diacylglycerol to PG. It requires a divalent metal cation cofactor.

References
PMID 16678169, PMID 21173190, PMID 22409430, PMID 16460752, PMID 24549054, PMID 7772607, PMID 14702039, PMID 17974005